Genome-scale model of Yarrowia lipolytica W29 (yhong075-sketch/iyali26_gem): Citrate cycle (TCA cycle)
Organism: Yarrowia lipolytica
17 reactions and 23 genes.

1. citrate to cis-aconitate(3-) (R238), EC 4.2.1.4, 4.2.1.-
   citrate <=> H2O + cis-aconitate  (mitochondria)
   Genes: YALI1_D11984g or YALI1_E17935g

2. spontaneous cis-aconitate(3-) to trans-aconitate (R735), EC 5.3.3.7
   cis-aconitate <=> trans-aconitate + 3 H+_p+1  (mitochondria)

3. citrate to cis-aconitate(3-), cytoplasmic (R239), EC 4.2.1.4, 4.2.1.-
   citrate <=> H2O + cis-aconitate  (cytoplasm)
   Genes: YALI1_D11984g

4. spontaneous cis-aconitate(3-) to trans-aconitate (R736), EC 5.3.3.7
   cis-aconitate <=> trans-aconitate + 3 H+_p+1  (cytoplasm)

5. pyruvate carboxylase (R690), EC 6.4.1.1
   pyruvate + ATP + bicarbonate + H+_p+1 => phosphate + ADP + oxaloacetate  (cytoplasm)
   Genes: YALI1_C33152g or COBRAProtein153

6. fumarase, cytoplasmic (R315), EC 4.2.1.2
   H2O + fumarate <=> (S)-malate  (cytoplasm)
   Genes: YALI1_C09033g

7. isocitrate dehydrogenase (NAD+) (R487), EC 1.1.1.41
   NAD + isocitrate => NADH + CO2 + 2-oxoglutarate  (mitochondria)
   Genes: YALI1_E06015g and YALI1_D08082g

8. oxoglutarate dehydrogenase (lipoamide) (R614), EC 1.2.4.2, 1.8.1.4, 2.3.1.61
   2-oxoglutarate + lipoamide => CO2 + S(8)-succinyldihydrolipoamide  (mitochondria)
   Genes: COBRAProtein548 and YALI1_E20192g and YALI1_D26360g

9. oxoglutarate dehydrogenase (dihydrolipoamide S-succinyltransferase) (R613), EC 2.3.1.61, 1.8.1.4
   CoA + S(8)-succinyldihydrolipoamide => succinyl-CoA + dihydrolipoamide  (mitochondria)
   Genes: COBRAProtein548 and YALI1_E20192g and YALI1_D26360g

10. succinate-CoA ligase (ADP-forming) (R741), EC 6.2.1.5
   phosphate + succinyl-CoA + ADP <=> ATP + CoA + succinate  (mitochondria)
   Genes: YALI1_D05873g and COBRAProtein458

11. succinate dehydrogenase (ubiquinone-9) (R740), EC 1.3.5.1
   ubiquinone-9 + succinate <=> ubiquinol-9 + fumarate  (mitochondria)
   Genes: YALI1_A14721g and YALI1_D14260g and YALI1_E35082g and YALI1_D30256g

12. fumarase (R314), EC 4.2.1.2
   H2O + fumarate <=> (S)-malate  (mitochondria)
   Genes: YALI1_C09033g

13. isocitrate dehydrogenase (R1385), EC 1.1.1.42
   NADP(+)_C21H28N7O17P3 + isocitrate <=> CO2 + NADPH + 2-oxoglutarate  (mitochondria)
   Genes: YALI1_F06197g

14. isocitrate dehydrogenase (NADP) (R488), EC 1.1.1.42
   NADP(+)_C21H28N7O17P3 + isocitrate => NADPH + 2-oxoglutarate + CO2  (cytoplasm)
   Genes: YALI1_F06197g

15. isocitrate dehydrogenase (NADP+), peroxisomal (R489), EC 1.1.1.42
   isocitrate + NADP(+)_C21H28N7O17P3 => 2-oxoglutarate + CO2 + NADPH  (peroxisome)
   Genes: YALI1_F06197g

16. pyruvate dehydrogenase (R693), EC 1.2.4.1, 1.8.1.4, 2.3.1.12
   pyruvate + NAD + CoA => NADH + CO2 + acetyl-CoA  (mitochondria)
   Genes: COBRAProtein598 and YALI1_F27556g and YALI1_D26360g and YALI1_B13179g and YALI1_D30618g

17. ATP-citrate lyase (R1894), EC 2.3.3.8
   CoA + ATP + citrate => phosphate + acetyl-CoA + ADP + oxaloacetate  (cytoplasm)
   Genes: COBRAProtein953 or YALI1_D32268g